Results_151012_glucose_0.25_iMM904_NADcorrected_1127_FTHFLm_g_m_n_c (tlawrence3/Tasmanian-Devil): Heme Biosynthesis
Organism: Saccharomyces cerevisiae S288C
3 reactions and 2 genes.
The model file names no subsystems; reactions are grouped by the subsystem or pathway that their identifiers have in BiGG, VMH, KEGG or MetaCyc, so a group may be only a fragment of its pathway.

- Protoporphyrinogen_IX [cytosol] ⇌ Protoporphyrinogen_IX [mitochondrion]. Protoporphyrinogen IX mitochondrial transport, no gene assigned.
- 2 Protoporphyrinogen_IX → 2 Protoporphyrin in the mitochondrion. Protoporphyrinogen oxidase  mitochondrial (EC 1.3.3.4), encoded by HEM14.
- Protoporphyrin → Protoheme in the mitochondrion. Ferrochelatase  mitochondrial (EC 4.99.1.1), encoded by HEM15.

Genes: HEM15, HEM14